# Cardiolipin Biosynthesis CL(i-13:0/a-13:0/i-16:0/i-18:0)[rac] (SMP0542556)

Organism: Bos taurus
Category: Metabolite Pathway / Metabolic
Propagated by homology from SMP0357674

## Summary
Cardiolipin (CL) is an important component of the inner mitochondrial membrane where it constitutes about 20% of the total lipid composition. It is essential for the optimal function of numerous enzymes that are involved in mitochondrial energy metabolism (Wikipedia). Cardiolipin biosynthesis occurs mainly in the mitochondria, but there also exists an alternative synthesis route for CDP-diacylglycerol that takes place in the endoplasmic reticulum. This second route may supplement this pathway. All membrane-localized enzymes are coloured dark green in the image. First, dihydroxyacetone phosphate (or glycerone phosphate) from glycolysis is used by the cytosolic enzyme glycerol-3-phosphate dehydrogenase [NAD(+)] to synthesize sn-glycerol 3-phosphate. Second, the mitochondrial outer membrane enzyme glycerol-3-phosphate acyltransferase esterifies an acyl-group to the sn-1 position of sn-glycerol 3-phosphate to form 1-acyl-sn-glycerol 3-phosphate (lysophosphatidic acid or LPA). Third, the enzyme 1-acyl-sn-glycerol-3-phosphate acyltransferase converts LPA into phosphatidic acid (PA or 1,2-diacyl-sn-glycerol 3-phosphate) by esterifying an acyl-group to the sn-2 position of the glycerol backbone. PA is then transferred to the inner mitochondrial membrane to continue cardiolipin synthesis. Fourth, magnesium-dependent phosphatidate cytidylyltransferase catalyzes the conversion of PA into CDP-diacylglycerol. Fifth, CDP-diacylglycerol--glycerol-3-phosphate 3-phosphatidyltransferase synthesizes phosphatidylglycerophosphate (PGP). Sixth, phosphatidylglycerophosphatase and protein-tyrosine phosphatase dephosphorylates PGP to form phosphatidylglycerol (PG). Last, cardiolipin synthase catalyzes the synthesis of cardiolipin by transferring a phosphatidyl group from a second CDP-diacylglycerol to PG. It requires a divalent metal cation cofactor.

## Proteins
Glycerol-3-phosphate dehydrogenase [NAD(+)], cytoplasmic (GPD1, Q5EA88); Glycerol-3-phosphate dehydrogenase [NAD(+)], cytoplasmic (GPD1, Q2HJE6); Phosphatidate cytidylyltransferase 2 (CDS2, A0JNC1); CDP-diacylglycerol--glycerol-3-phosphate 3-phosphatidyltransferase, mitochondrial (PGS1, Q2KJ28); Glycerol-3-phosphate acyltransferase; 1-Acyl-sn-glycerol-3-phosphate acyltransferase epsilon; Phosphatidylglycerophosphatase and protein-tyrosine phosphatase 1; Cardiolipin synthase

## Genes in the diagram
GPAM, AGPAT4, PTPMT1, CRLS1

## Metabolites
Anteisotridecanoyl-CoA; CDP-DG(i-13:0/a-13:0); CDP-DG(i-16:0/i-18:0); Coenzyme A; Cytidine monophosphate; Cytidine triphosphate; Dihydroxyacetone phosphate; Glycerol 3-phosphate; Hydrogen Ion; Isotridecanoyl-CoA; LysoPA(i-13:0/0:0); NAD; NADH; PA(i-13:0/a-13:0); PG(16:0/16:0); PGP(i-13:0/a-13:0); Phosphate; Pyrophosphate; Water

## Reactions among these elements
1. Dihydroxyacetone phosphate + NADH => Glycerol 3-phosphate + NAD; catalysed by Glycerol-3-phosphate dehydrogenase [NAD(+)], cytoplasmic (GPD1)
2. Isotridecanoyl-CoA + Glycerol 3-phosphate => Coenzyme A + LysoPA(i-13:0/0:0); catalysed by Glycerol-3-phosphate acyltransferase
3. LysoPA(i-13:0/0:0) + Anteisotridecanoyl-CoA => PA(i-13:0/a-13:0) + Coenzyme A; catalysed by 1-Acyl-sn-glycerol-3-phosphate acyltransferase epsilon
4. Cytidine triphosphate + PA(i-13:0/a-13:0) => Pyrophosphate + CDP-DG(i-13:0/a-13:0); catalysed by Phosphatidate cytidylyltransferase 2
5. CDP-DG(i-13:0/a-13:0) + Glycerol 3-phosphate => PGP(i-13:0/a-13:0) + Cytidine monophosphate; catalysed by CDP-diacylglycerol--glycerol-3-phosphate 3-phosphatidyltransferase, mitochondrial

## References
PMID 16305752, PMID 16276094, PMID 19393038